Xenobiotics metabolism in Homo sapiens
Subsystem of blankName (saracardoso/Metabolic_Models), a genome-scale metabolic model of Homo sapiens. It holds 122 reactions and 98 genes.

1. MAR06992, EC 1.14.14.1
   benzo[a]pyrene + H+ + NADPH + O2 => benzo[a]pyrene-9,10-oxide + H2O + NADP+  (cytosol)
   Genes: CYP3A43 or CYP3A5 or CYP2C18 or CYP1B1 or CYP2C9 or CYP2C8 or CYP1A1 or CYP3A4 or CYP3A7 or CYP2C19 or CYP3A7-CYP3A51P Closed in the default model.

2. MAR06997
   benzo[a]pyrene-9,10-oxide => 9-hydroxybenzo[a]pyrene  (cytosol) Closed in the default model.

3. MAR07000, EC 1.14.14.1
   9-hydroxybenzo[a]pyrene + H+ + NADPH + O2 => 9-hydroxybenzo[a]pyrene-4,5-oxide + H2O + NADP+  (cytosol)
   Genes: CYP3A43 or CYP3A5 or CYP2C18 or CYP1B1 or CYP2C9 or CYP2C8 or CYP1A1 or CYP3A4 or CYP3A7 or CYP2C19 or CYP3A7-CYP3A51P Closed in the default model.

4. MAR06993, EC 1.14.14.1
   benzo[a]pyrene + H+ + NADPH + O2 => benzo[a]pyrene-7,8-oxide + H2O + NADP+  (cytosol)
   Genes: CYP3A43 or CYP3A5 or CYP2C18 or CYP1B1 or CYP2C9 or CYP2C8 or CYP1A1 or CYP3A4 or CYP3A7 or CYP2C19 or CYP3A7-CYP3A51P Closed in the default model.

5. MAR06996, EC 3.3.2.9
   benzo[a]pyrene-7,8-oxide + H2O => benzo[a]pyrene-7,8-diol  (cytosol)
   Genes: EPHX1 Closed in the default model.

6. MAR06998, EC 2.5.1.18
   benzo[a]pyrene-7,8-diol + GSH + H+ => 7,8-dihydro-7-hydroxy-8-S-glutathionyl-benzo[a]pyrene + H2O  (cytosol)
   Genes: MGST1 or GSTO2 or GSTP1 or MGST2 or GSTT2 or GSTM1 or GSTM5 or GSTM3 or MGST3 or GSTO1 or GSTM4 or GSTA4 or GSTA3 or GSTA5 or GSTK1 or GSTM2 or GSTA1 or GSTA2 Closed in the default model.

7. MAR06999, EC 1.14.14.1
   benzo[a]pyrene-7,8-diol + H+ + NADPH + O2 => benzo[a]pyrene-7,8-dihydrodiol-9,10-oxide + H2O + NADP+  (cytosol)
   Genes: CYP3A43 or CYP3A5 or CYP2C18 or CYP1B1 or CYP2C9 or CYP2C8 or CYP1A1 or CYP3A4 or CYP3A7 or CYP2C19 or CYP3A7-CYP3A51P Closed in the default model.

8. MAR06994, EC 1.14.14.1
   benzo[a]pyrene + H+ + NADPH + O2 => benzo[a]pyrene-4,5-oxide + H2O + NADP+  (cytosol)
   Genes: CYP3A43 or CYP3A5 or CYP2C18 or CYP1B1 or CYP2C9 or CYP2C8 or CYP1A1 or CYP3A4 or CYP3A7 or CYP2C19 or CYP3A7-CYP3A51P Closed in the default model.

9. MAR06995, EC 2.5.1.18
   4,5-dihydro-4-hydroxy-5-S-glutathionyl-benzo[a]pyrene => benzo[a]pyrene-4,5-oxide + GSH + H+  (cytosol)
   Genes: MGST1 or GSTO2 or GSTP1 or MGST2 or GSTT2 or GSTM1 or GSTM5 or GSTM3 or MGST3 or GSTO1 or GSTM4 or GSTA4 or GSTA3 or GSTA5 or GSTK1 or GSTM2 or GSTA1 or GSTA2 Closed in the default model.

10. MAR07003, EC 2.5.1.18
   (1R,2S)-naphthalene 1,2-oxide + GSH => (1R)-hydroxy-(2R)-glutathionyl-1,2-dihydronaphthalene + H+  (cytosol)
   Genes: MGST1 or GSTO2 or GSTP1 or MGST2 or GSTT2 or GSTM1 or GSTM5 or GSTM3 or MGST3 or GSTO1 or GSTM4 or GSTA4 or GSTA3 or GSTA5 or GSTK1 or GSTM2 or GSTA1 or GSTA2 Closed in the default model.

11. MAR07013, EC 2.5.1.18
   (1S,2R)-naphthalene 1,2-oxide + GSH => (1S)-hydroxy-(2S)-glutathionyl-1,2-dihydronaphthalene + H+  (cytosol)
   Genes: MGST1 or GSTO2 or GSTP1 or MGST2 or GSTT2 or GSTM1 or GSTM5 or GSTM3 or MGST3 or GSTO1 or GSTM4 or GSTA4 or GSTA3 or GSTA5 or GSTK1 or GSTM2 or GSTA1 or GSTA2 Closed in the default model.

12. MAR07022, EC 2.5.1.18
   aflatoxin B1-exo-8,9-epoxide + GSH + H+ => aflatoxin B1-exo-8,9-epoxide-GSH  (cytosol)
   Genes: MGST1 or GSTO2 or GSTP1 or MGST2 or GSTT2 or GSTM1 or GSTM5 or GSTM3 or MGST3 or GSTO1 or GSTM4 or GSTA4 or GSTA3 or GSTA5 or GSTK1 or GSTM2 or GSTA1 or GSTA2 Closed in the default model.

13. MAR07029, EC 2.5.1.18
   GSH + trichloroethene => hydrochloride + S-(1,2-dichlorovinyl)glutathione  (cytosol)
   Genes: MGST1 or GSTO2 or GSTP1 or MGST2 or GSTT2 or GSTM1 or GSTM5 or GSTM3 or MGST3 or GSTO1 or GSTM4 or GSTA4 or GSTA3 or GSTA5 or GSTK1 or GSTM2 or GSTA1 or GSTA2 Closed in the default model.

14. MAR07041, EC 2.5.1.18
   bromobenzene-3,4-oxide + GSH + H+ => 3,4-dihydro-3-hydroxy-4-S-glutathionyl bromobenzene  (cytosol)
   Genes: MGST1 or GSTO2 or GSTP1 or MGST2 or GSTT2 or GSTM1 or GSTM5 or GSTM3 or MGST3 or GSTO1 or GSTM4 or GSTA4 or GSTA3 or GSTA5 or GSTK1 or GSTM2 or GSTA1 or GSTA2 Closed in the default model.

15. MAR07050, EC 2.5.1.18
   bromobenzene-2,3-oxide + GSH + H+ => 2,3-dihydro-2-S-glutathionyl-3-hydroxy bromobenzene  (cytosol)
   Genes: MGST1 or GSTO2 or GSTP1 or MGST2 or GSTT2 or GSTM1 or GSTM5 or GSTM3 or MGST3 or GSTO1 or GSTM4 or GSTA4 or GSTA3 or GSTA5 or GSTK1 or GSTM2 or GSTA1 or GSTA2 Closed in the default model.

16. MAR07079, EC 2.5.1.18
   1-nitronaphthalene-5,6-oxide + GSH + H+ => 1-nitro-5-hydroxy-6-glutathionyl-5,6-dihydronaphthalene  (cytosol)
   Genes: MGST1 or GSTO2 or GSTP1 or MGST2 or GSTT2 or GSTM1 or GSTM5 or GSTM3 or MGST3 or GSTO1 or GSTM4 or GSTA4 or GSTA3 or GSTA5 or GSTK1 or GSTM2 or GSTA1 or GSTA2 Closed in the default model.

17. MAR07080, EC 2.5.1.18
   1-nitronaphthalene-5,6-oxide + GSH + H+ => 1-nitro-5-glutathionyl-6-hydroxy-5,6-dihydronaphthalene  (cytosol)
   Genes: MGST1 or GSTO2 or GSTP1 or MGST2 or GSTT2 or GSTM1 or GSTM5 or GSTM3 or MGST3 or GSTO1 or GSTM4 or GSTA4 or GSTA3 or GSTA5 or GSTK1 or GSTM2 or GSTA1 or GSTA2 Closed in the default model.

18. MAR07083, EC 2.5.1.18
   1-nitronaphthalene-7,8-oxide + GSH + H+ => 1-nitro-7-hydroxy-8-glutathionyl-7,8-dihydronaphthalene  (cytosol)
   Genes: MGST1 or GSTO2 or GSTP1 or MGST2 or GSTT2 or GSTM1 or GSTM5 or GSTM3 or MGST3 or GSTO1 or GSTM4 or GSTA4 or GSTA3 or GSTA5 or GSTK1 or GSTM2 or GSTA1 or GSTA2 Closed in the default model.

19. MAR07084, EC 2.5.1.18
   1-nitronaphthalene-7,8-oxide + GSH + H+ => 1-nitro-7-glutathionyl-8-hydroxy-7,8-dihydronaphthalene  (cytosol)
   Genes: MGST1 or GSTO2 or GSTP1 or MGST2 or GSTT2 or GSTM1 or GSTM5 or GSTM3 or MGST3 or GSTO1 or GSTM4 or GSTA4 or GSTA3 or GSTA5 or GSTK1 or GSTM2 or GSTA1 or GSTA2 Closed in the default model.

20. MAR07089, EC 2.5.1.18
   2,2-dichloroacetaldehyde + GSH + H+ => S-(2,2-dichloro-1-hydroxy)ethyl glutathione  (cytosol)
   Genes: MGST1 or GSTO2 or GSTP1 or MGST2 or GSTT2 or GSTM1 or GSTM5 or GSTM3 or MGST3 or GSTO1 or GSTM4 or GSTA4 or GSTA3 or GSTA5 or GSTK1 or GSTM2 or GSTA1 or GSTA2 Closed in the default model.

21. MAR07100, EC 2.5.1.18
   2-bromoacetaldehyde + GSH => 2 H+ + hydrobromic acid + S-(formylmethyl)glutathione  (cytosol)
   Genes: MGST1 or GSTO2 or GSTP1 or MGST2 or GSTT2 or GSTM1 or GSTM5 or GSTM3 or MGST3 or GSTO1 or GSTM4 or GSTA4 or GSTA3 or GSTA5 or GSTK1 or GSTM2 or GSTA1 or GSTA2 Closed in the default model.

22. MAR07106
   3 H+ + S-(formylmethyl)glutathione => S-(2-hydroxyethyl)glutathione  (cytosol) Closed in the default model.

23. MAR07103
   1,2-dibromoethane + GSH => glutathione episulfonium ion + 2 H+ + 2 hydrobromic acid  (cytosol)
   Genes: MGST1 or GSTO2 or GSTP1 or MGST2 or GSTT2 or GSTT2B or GSTM1 or GSTM5 or GSTM3 or MGST3 or GSTO1 or GSTM4 or GSTA4 or GSTA3 or GSTA5 or GSTK1 or GSTM2 or GSTA1 or GSTA2 Closed in the default model.

24. MAR07104
   glutathione episulfonium ion + H2O => S-(2-hydroxyethyl)glutathione  (cytosol) Closed in the default model.

25. MAR07001, EC 1.14.14.1
   H+ + NADPH + naphthalene + O2 => (1R,2S)-naphthalene 1,2-oxide + H2O + NADP+  (cytosol)
   Genes: CYP3A43 or CYP3A5 or CYP2C18 or CYP1B1 or CYP2C9 or CYP2C8 or CYP1A1 or CYP3A4 or CYP3A7 or CYP2C19 or CYP3A7-CYP3A51P Closed in the default model.

26. MAR07004, EC 3.3.2.9
   (1R,2S)-naphthalene 1,2-oxide + H2O => 1,2-dihydronaphthalene-1,2-diol  (cytosol)
   Genes: EPHX1 Closed in the default model.

27. MAR07005, EC 1.3.1.20
   1,2-dihydronaphthalene-1,2-diol + NADP+ => H+ + NADPH + naphthalene-1,2-diol  (cytosol)
   Genes: DHDH or AKR1C2 or AKR1C1 or AKR1C3 or AKR1C4 Closed in the default model.

28. MAR07006
   naphthalene-1,2-diol => 1,2-naphthoquinone + 2 H+  (cytosol) Closed in the default model.

29. MAR07007
   1,2-dihydronaphthalene-1,2-diol + H+ + NADPH + O2 => 1,2-dihydroxy-3,4-epoxy-1,2,3,4-tetrahydronaphthalene + H2O + NADP+  (cytosol) Closed in the default model.

30. MAR07008
   (1R,2S)-naphthalene 1,2-oxide => 1-naphthol  (cytosol) Closed in the default model.

31. MAR07009
   1-naphthol + H+ + NADPH + O2 => 1,4-dihydroxynaphthalene + H2O + NADP+  (cytosol) Closed in the default model.

32. MAR07010
   1,4-dihydroxynaphthalene => 1,4-naphthoquinone + 2 H+  (cytosol) Closed in the default model.

33. MAR07011
   (1R,2S)-naphthalene 1,2-oxide => 2-naphthol  (cytosol) Closed in the default model.

34. MAR07012
   2-naphthol + H+ + NADPH + O2 => H2O + NADP+ + naphthalene-1,2-diol  (cytosol) Closed in the default model.

35. MAR07002, EC 1.14.14.1
   H+ + NADPH + naphthalene + O2 => (1S,2R)-naphthalene 1,2-oxide + H2O + NADP+  (cytosol)
   Genes: CYP3A43 or CYP3A5 or CYP2C18 or CYP1B1 or CYP2C9 or CYP2C8 or CYP1A1 or CYP3A4 or CYP3A7 or CYP2C19 or CYP3A7-CYP3A51P Closed in the default model.

36. MAR07014, EC 3.3.2.9
   (1S,2R)-naphthalene 1,2-oxide + H2O => 1,2-dihydronaphthalene-1,2-diol  (cytosol)
   Genes: EPHX1 Closed in the default model.

37. MAR07015
   (1S,2R)-naphthalene 1,2-oxide => 1-naphthol  (cytosol) Closed in the default model.

38. MAR07016
   (1S,2R)-naphthalene 1,2-oxide => 2-naphthol  (cytosol) Closed in the default model.

39. MAR07017, EC 1.14.14.1
   aflatoxin B1 + H+ + NADPH + O2 => aflatoxin Q1 + H2O + NADP+  (cytosol)
   Genes: CYP3A43 or CYP3A5 or CYP2C18 or CYP1B1 or CYP2C9 or CYP2C8 or CYP1A1 or CYP3A4 or CYP3A7 or CYP2C19 Closed in the default model.

40. MAR07018, EC 1.14.14.1
   aflatoxin B1 + H+ + NADPH + O2 => aflatoxin M1 + H2O + NADP+  (cytosol)
   Genes: CYP1A2 Closed in the default model.

41. MAR07019, EC 1.14.14.1
   aflatoxin M1 + H+ + NADPH + O2 => aflatoxin M1-8,9-epoxide + H2O + NADP+  (cytosol)
   Genes: CYP3A43 or CYP3A5 or CYP2C18 or CYP1B1 or CYP2C9 or CYP2C8 or CYP1A1 or CYP3A4 or CYP3A7 or CYP2C19 Closed in the default model.

42. MAR07020, EC 1.14.14.1
   aflatoxin B1 + H+ + NADPH + O2 => aflatoxin B1-endo-8,9-epoxide + H2O + NADP+  (cytosol)
   Genes: CYP1A2 Closed in the default model.

43. MAR07021, EC 1.14.14.1
   aflatoxin B1 + H+ + NADPH + O2 => aflatoxin B1-exo-8,9-epoxide + H2O + NADP+  (cytosol)
   Genes: CYP3A43 or CYP3A5 or CYP2C18 or CYP1B1 or CYP2C9 or CYP2C8 or CYP1A1 or CYP3A4 or CYP3A7 or CYP2C19 or CYP3A7-CYP3A51P Closed in the default model.

44. MAR07023, EC 3.3.2.9
   aflatoxin B1-exo-8,9-epoxide + H2O => aflatoxin B1 diol  (cytosol)
   Genes: EPHX1 Closed in the default model.

45. MAR07024
   aflatoxin B1 diol => aflatoxin B1 dialdehyde + H+  (cytosol) Closed in the default model.

46. MAR07025, EC 1.1.1.11
   aflatoxin B1 dialdehyde + 2 H+ => 1,2,3,4-tetrahydro-alpha,7-dihydroxy-beta-(hydroxymethyl)-9-methoxy-3,4-dioxocyclopenta[c][1]benzopyran-6-propanal  (cytosol)
   Genes: AKR7A2 or AKR7A3 Closed in the default model.

47. MAR07026, EC 1.1.1.11
   1,2,3,4-tetrahydro-alpha,7-dihydroxy-beta-(hydroxymethyl)-9-methoxy-3,4-dioxocyclopenta[c][1]benzopyran-6-propanal + 3 H+ => 6-[2,3-dihydroxy-1-(hydroxymethyl)propyl]-1,2-dihydro-7-hydroxy-9-methoxy-cyclopenta[c][1]benzopyran-3,4-dione  (cytosol)
   Genes: AKR7A2 or AKR7A3 Closed in the default model.

48. MAR07027, EC 1.1.1.11
   aflatoxin B1 dialdehyde + 2 H+ => alpha-(1,2-dihydroxyethyl)-1,2,3,4-tetrahydro-7-hydroxy-9-methoxy-3,4-dioxocyclopenta[c][1]benzopyran-6-acetaldehyde  (cytosol)
   Genes: AKR7A2 or AKR7A3 Closed in the default model.

49. MAR07028, EC 1.1.1.11
   alpha-(1,2-dihydroxyethyl)-1,2,3,4-tetrahydro-7-hydroxy-9-methoxy-3,4-dioxocyclopenta[c][1]benzopyran-6-acetaldehyde + 3 H+ => 6-[2,3-dihydroxy-1-(hydroxymethyl)propyl]-1,2-dihydro-7-hydroxy-9-methoxy-cyclopenta[c][1]benzopyran-3,4-dione  (cytosol)
   Genes: AKR7A2 or AKR7A3 Closed in the default model.

50. MAR07030, EC 1.14.14.1
   H+ + NADPH + O2 + trichloroethene => H2O + NADP+ + TAG epoxide  (cytosol)
   Genes: CYP3A43 or CYP3A5 or CYP2C18 or CYP1B1 or CYP2C9 or CYP2C8 or CYP1A1 or CYP3A4 or CYP3A7 or CYP2C19 or CYP3A7-CYP3A51P Closed in the default model.

51. MAR07031
   TAG epoxide => dichloroacetyl chloride  (cytosol) Closed in the default model.

52. MAR07032
   dichloroacetyl chloride + 2 NADPH + O2 => chloride + dichloroacetate + H2O + 2 NADP+  (cytosol) Closed in the default model.

53. MAR07033, EC 1.14.14.1
   H+ + NADPH + O2 + trichloroethene => chloral + H2O + NADP+  (cytosol)
   Genes: CYP3A43 or CYP3A5 or CYP2C18 or CYP1B1 or CYP2C9 or CYP2C8 or CYP1A1 or CYP3A4 or CYP3A7 or CYP2C19 or CYP3A7-CYP3A51P Closed in the default model.

54. MAR07034
   chloral + H2O => chloral hydrate  (cytosol) Closed in the default model.

55. MAR07035, EC 1.2.1.5
   chloral hydrate + NAD+ => 2 H+ + NADH + trichloroacetate  (cytosol)
   Genes: ALDH3B1 or ALDH3A1 or ALDH3B2 or ALDH1A3 Closed in the default model.

56. MAR07037
   NADPH + trichloroacetate => chloride + dichloroacetate + NADP+  (cytosol) Closed in the default model.

57. MAR07038, EC 1.1.1.1
   chloral hydrate + H+ + NADH => H2O + NAD+ + trichloroethanol  (cytosol)
   Genes: ADHFE1 or ADH6 or ADH1A or ADH7 or ADH1B or ADH5 or ADH4 or ADH1C Closed in the default model.

58. MAR07036, EC 1.14.14.1
   H+ + 2 NADPH + 2 O2 + trichloroethanol => 3 H2O + 2 NADP+ + trichloroacetate  (cytosol)
   Genes: CYP3A43 or CYP3A5 or CYP2C18 or CYP1B1 or CYP2C9 or CYP2C8 or CYP1A1 or CYP3A4 or CYP3A7 or CYP2C19 or CYP3A7-CYP3A51P Closed in the default model.

59. MAR07039, EC 2.4.1.17
   trichloroethanol + UDP-glucuronate => H+ + trichloroethanol glucuronide + UDP  (cytosol)
   Genes: UGT2B10 or UGT2A3 or UGT2B28 or UGT3A1 or UGT2B4 or UGT1A6 or UGT3A2 or UGT2B7 or UGT2A1 or UGT2B15 or UGT2B17 or UGT2B11 or UGT1A5 or UGT1A9 or UGT1A1 or UGT1A8 or UGT1A10 or UGT1A3 or UGT1A7 or UGT1A4 Closed in the default model.

60. MAR07040, EC 1.14.14.1
   bromobenzene + H+ + NADPH + O2 => bromobenzene-3,4-oxide + H2O + NADP+  (cytosol)
   Genes: CYP3A43 or CYP3A5 or CYP2C18 or CYP1B1 or CYP2C9 or CYP2C8 or CYP1A1 or CYP3A4 or CYP3A7 or CYP2C19 or CYP3A7-CYP3A51P Closed in the default model.

61. MAR07042, EC 3.3.2.9
   bromobenzene-3,4-oxide + H2O => bromobenzene-3,4-dihydrodiol  (cytosol)
   Genes: EPHX1 Closed in the default model.

62. MAR07047
   bromobenzene-3,4-dihydrodiol => 4-bromocatechol + 2 H+  (cytosol) Closed in the default model.

63. MAR07046
   4-bromocatechol => 4-bromo-3,5-cyclohexadiene-1,2-dione + 2 H+  (cytosol) Closed in the default model.

64. MAR07043
   bromobenzene-3,4-oxide => 4-bromophenol  (cytosol) Closed in the default model.

65. MAR07044, EC 1.14.14.1
   4-bromophenol + H+ + NADPH + O2 => 4-bromophenol-2,3-epoxide + H2O + NADP+  (cytosol)
   Genes: CYP2E1 Closed in the default model.

66. MAR07045
   4-bromophenol-2,3-epoxide => 4-bromocatechol  (cytosol) Closed in the default model.

67. MAR07048, EC 1.14.14.1
   bromobenzene + H+ + NADPH + O2 => bromobenzene-2,3-oxide + H2O + NADP+  (cytosol)
   Genes: CYP3A43 or CYP3A5 or CYP2C18 or CYP1B1 or CYP2C9 or CYP2C8 or CYP1A1 or CYP3A4 or CYP3A7 or CYP2C19 or CYP3A7-CYP3A51P Closed in the default model.

68. MAR07049
   2-bromophenol => bromobenzene-2,3-oxide  (cytosol) Closed in the default model.

69. MAR07052, EC 1.14.14.1
   7,12-dimethylbenz[a]anthracene + H+ + NADPH + O2 => 1a,11b-dihydro-4,9-dimethylbenz[a]anthra[3,4-b]oxirene + H2O + NADP+  (cytosol)
   Genes: CYP1B1 Closed in the default model.

70. MAR07055, EC 3.3.2.9
   1a,11b-dihydro-4,9-dimethylbenz[a]anthra[3,4-b]oxirene + H2O => trans-3,4-dihydro-3,4-dihydroxy-7,12-dimethylbenz[a]anthracene  (cytosol)
   Genes: EPHX1 Closed in the default model.

71. MAR07056, EC 1.14.14.1
   H+ + NADPH + O2 + trans-3,4-dihydro-3,4-dihydroxy-7,12-dimethylbenz[a]anthracene => (1aalpha,2beta,3alpha,11calpha)-1a,2,3,11c-tetrahydro-6,11-dimethylbenzo[6,7]phenanthro[3,4-b]oxirene-2,3-diol + H2O + NADP+  (cytosol)
   Genes: CYP3A43 or CYP3A5 or CYP2C18 or CYP1B1 or CYP2C9 or CYP2C8 or CYP1A1 or CYP3A4 or CYP3A7 or CYP2C19 or CYP3A7-CYP3A51P Closed in the default model.

72. MAR07053, EC 1.14.14.1
   7,12-dimethylbenz[a]anthracene + H+ + NADPH + O2 => 7-hydroxymethyl-12-methylbenz[a]anthracene + H2O + NADP+  (cytosol)
   Genes: CYP3A43 or CYP3A5 or CYP2C18 or CYP1B1 or CYP2C9 or CYP2C8 or CYP1A1 or CYP3A4 or CYP3A7 or CYP2C19 Closed in the default model.

73. MAR07057, EC 2.8.2.14
   7-hydroxymethyl-12-methylbenz[a]anthracene + PAPS => 7-hydroxymethyl-12-methylbenz[a]anthracene sulfate + PAP  (cytosol)
   Genes: SULT2A1 Closed in the default model.

74. MAR07054, EC 1.14.14.1
   7,12-dimethylbenz[a]anthracene + H+ + NADPH + O2 => 7,12-dimethylbenz[a]anthracene 5,6-oxide + H2O + NADP+  (cytosol)
   Genes: CYP3A43 or CYP3A5 or CYP2C18 or CYP1B1 or CYP2C9 or CYP2C8 or CYP1A1 or CYP3A4 or CYP3A7 or CYP2C19 or CYP3A7-CYP3A51P Closed in the default model.

75. MAR07058, EC 3.3.2.9
   7,12-dimethylbenz[a]anthracene 5,6-oxide + H2O => trans-5,6-dihydro-5,6-dihydroxy-7,12-dimethylbenz[a]anthracene  (cytosol)
   Genes: EPHX1 Closed in the default model.

76. MAR07059, EC 1.1.1.146, 1.1.1.184, 1.3.1.20
   4-(n-nitrosomethylamino)-1-(3-pyridyl)-1-butanone + H+ + NADPH => 4-(methylnitrosamino)-1-(3-pyridyl)-1-butanol + NADP+  (cytosol)
   Genes: DHDH or HSD11B1 or AKR1C2 or CBR1 or CBR3 or AKR1C1 or AKR1C3 or AKR1C4 Closed in the default model.

77. MAR07063
   4-(methylnitrosamino)-1-(3-pyridyl)-1-butanol + H+ + NADPH + O2 => 1-(methylnitrosoamino)-4-(3-pyridinyl)-1,4-butanediol + H2O + NADP+  (cytosol)
   Genes: CYP2A13 Closed in the default model.

78. MAR07073
   1-(methylnitrosoamino)-4-(3-pyridinyl)-1,4-butanediol => 5-(3-pyridyl)-2-hydroxytetrahydrofuran + N-nitrosomethanamine  (cytosol) Closed in the default model.

79. MAR07074
   5-(3-pyridyl)-2-hydroxytetrahydrofuran + NADPH + O2 => gamma-hydroxy-3-pyridinebutanoate + H2O + NADP+  (cytosol) Closed in the default model.

80. MAR07064
   4-(methylnitrosamino)-1-(3-pyridyl)-1-butanol + H+ + NADPH + O2 => alpha-[3-[(hydroxymethyl)nitrosoamino]propyl]-3-pyridinemethanol + H2O + NADP+  (cytosol)
   Genes: CYP2A13 Closed in the default model.

81. MAR07077
   alpha-[3-[(hydroxymethyl)nitrosoamino]propyl]-3-pyridinemethanol => alpha-[3-(nitrosoamino)propyl]-3-pyridinemethanol + formaldehyde  (cytosol) Closed in the default model.

82. MAR07075
   alpha-[3-(nitrosoamino)propyl]-3-pyridinemethanol => 1-(3-pyridinyl)-1,4-butanediol + nitrogen  (cytosol) Closed in the default model.

83. MAR07076
   1-(3-pyridinyl)-1,4-butanediol + NADPH + O2 => gamma-hydroxy-3-pyridinebutanoate + 2 H+ + H2O + NADP+  (cytosol) Closed in the default model.

84. MAR07065, EC 2.4.1.17
   4-(methylnitrosamino)-1-(3-pyridyl)-1-butanol + UDP-glucuronate => 4-(methylnitrosamino)-1-(3-pyridyl)-1-butanol glucuronide + UDP  (cytosol)
   Genes: UGT2B10 or UGT2A3 or UGT2B28 or UGT3A1 or UGT2B4 or UGT1A6 or UGT3A2 or UGT2B7 or UGT2A1 or UGT2B15 or UGT2B17 or UGT2B11 or UGT1A5 or UGT1A9 or UGT1A1 or UGT1A8 or UGT1A10 or UGT1A3 or UGT1A7 or UGT1A4 Closed in the default model.

85. MAR07066, EC 2.4.1.17
   4-(methylnitrosamino)-1-(3-pyridyl)-1-butanol + UDP-glucuronate => NNAL-N-glucuronide + UDP  (cytosol)
   Genes: UGT2B10 or UGT2A3 or UGT2B28 or UGT3A1 or UGT2B4 or UGT1A6 or UGT3A2 or UGT2B7 or UGT2A1 or UGT2B15 or UGT2B17 or UGT2B11 or UGT1A5 or UGT1A9 or UGT1A1 or UGT1A8 or UGT1A10 or UGT1A3 or UGT1A7 or UGT1A4 Closed in the default model.

86. MAR07067
   4-(methylnitrosamino)-1-(3-pyridyl)-1-butanol + H+ + NADPH + O2 => 4-(methylnitrosamino)-1-(3-pyridyl-N-oxide)-1-butanol + H2O + NADP+  (cytosol) Closed in the default model.

87. MAR07060, EC 1.14.14.1
   4-(n-nitrosomethylamino)-1-(3-pyridyl)-1-butanone + H+ + NADPH + O2 => 4-[(hydroxymethyl)nitrosoamino]-1-(3-pyridinyl)-1-butanone + H2O + NADP+  (cytosol)
   Genes: CYP3A43 or CYP3A5 or CYP2C18 or CYP1B1 or CYP2C9 or CYP2C8 or CYP1A1 or CYP3A4 or CYP3A7 or CYP2C19 or CYP3A7-CYP3A51P Closed in the default model.

88. MAR07068
   4-[(hydroxymethyl)nitrosoamino]-1-(3-pyridinyl)-1-butanone => 4-(nitrosoamino)-1-(3-pyridinyl)-1-butanone + formaldehyde  (cytosol) Closed in the default model.

89. MAR07069
   4-(nitrosoamino)-1-(3-pyridinyl)-1-butanone => 4-hydroxy-1-(3-pyridinyl)-1-butanone + nitrogen  (cytosol) Closed in the default model.

90. MAR07070
   4-hydroxy-1-(3-pyridinyl)-1-butanone + NADPH + O2 => 3-succinoylpyridine + H+ + H2O + NADP+  (cytosol) Closed in the default model.

91. MAR07061, EC 1.14.14.1
   4-(n-nitrosomethylamino)-1-(3-pyridyl)-1-butanone + H+ + NADPH + O2 => 4-hydroxy-4-(methylnitrosoamino)-1-(3-pyridinyl)-1-butanone + H2O + NADP+  (cytosol)
   Genes: CYP2D6 or CYP2E1 or CYP2A13 or CYP2A7 or CYP2A6 Closed in the default model.

92. MAR07071
   4-hydroxy-4-(methylnitrosoamino)-1-(3-pyridinyl)-1-butanone => 4-oxo-1-(3-pyridyl)-1-butanone + N-nitrosomethanamine  (cytosol) Closed in the default model.

93. MAR07072
   4-oxo-1-(3-pyridyl)-1-butanone + H+ + NADPH + O2 => 3-succinoylpyridine + H2O + NADP+  (cytosol) Closed in the default model.

94. MAR07062
   4-(n-nitrosomethylamino)-1-(3-pyridyl)-1-butanone + H+ + NADPH + O2 => 4-(methylnitrosamino)-1-(1-oxido-3-pyridinyl)-1-butanone + H2O + NADP+  (cytosol)

95. MAR07078, EC 1.14.14.1
   1-nitronaphthalene + 2 H+ + NADPH + O2 => 1-nitronaphthalene-5,6-oxide + H2O + NADP+  (cytosol)
   Genes: CYP3A43 or CYP3A5 or CYP2C18 or CYP1B1 or CYP2C9 or CYP2C8 or CYP1A1 or CYP3A4 or CYP3A7 or CYP2C19 or CYP3A7-CYP3A51P Closed in the default model.

96. MAR07081, EC 3.3.2.9
   1-nitronaphthalene-5,6-oxide + H2O => 1-nitro-5,6-dihydroxy-dihydronaphthalene  (cytosol)
   Genes: EPHX1 Closed in the default model.

97. MAR07082, EC 1.14.14.1
   1-nitronaphthalene + 2 H+ + NADPH + O2 => 1-nitronaphthalene-7,8-oxide + H2O + NADP+  (cytosol)
   Genes: CYP3A43 or CYP3A5 or CYP2C18 or CYP1B1 or CYP2C9 or CYP2C8 or CYP1A1 or CYP3A4 or CYP3A7 or CYP2C19 or CYP3A7-CYP3A51P Closed in the default model.

98. MAR07085
   1-nitronaphthalene + 3 H+ => 1-nitrosonaphthalene + H2O  (cytosol) Closed in the default model.

99. MAR07086
   1-nitrosonaphthalene + 2 H+ => N-hydroxy-1-aminonaphthalene  (cytosol) Closed in the default model.

100. MAR07087
   2 H+ + N-hydroxy-1-aminonaphthalene => 1-naphthylamine + H2O  (cytosol) Closed in the default model.

101. MAR07088, EC 1.14.14.1
   1,1-dichloroethylene + H+ + NADPH + O2 => 2,2-dichloroacetaldehyde + H2O + NADP+  (cytosol)
   Genes: CYP3A43 or CYP3A5 or CYP2C18 or CYP1B1 or CYP2C9 or CYP2C8 or CYP1A1 or CYP3A4 or CYP3A7 or CYP2C19 or CYP3A7-CYP3A51P Closed in the default model.

102. MAR07090
   2,2-dichloroacetaldehyde + H2O => 2,2-dichloro-1,1-ethanediol  (cytosol) Closed in the default model.

103. MAR07099, EC 1.14.14.1
   1,2-dibromoethane + NADPH + O2 => 2-bromoacetaldehyde + H2O + hydrobromic acid + NADP+  (cytosol)
   Genes: CYP2E1 Closed in the default model.

104. MAR07688, EC 2.8.2.1
   PAPS + PNP => 4-nitrophenyl-sulfate + H+ + PAP  (cytosol)
   Genes: SULT1A1 or SULT1A2 or SULT1A4 or SULT1A3 Closed in the default model.

105. MAR08032, EC 1.14.13.-
   debrisoquin + H+ + NADPH + O2 => 4-hydroxy-debrisoquine + H2O + NADP+  (cytosol)
   Genes: CYP2C9 or CYP2C19

106. MAR08034, EC 1.14.13.-
   H+ + NADPH + O2 + PNP => 4-nitrocatechol + H2O + NADP+  (cytosol)
   Genes: CYP2E1 Closed in the default model.

107. MAR08036, EC 1.14.15.3
   H+ + lauric acid + NADPH + O2 => 12-hydroxydodecanoic acid + H2O + NADP+  (cytosol)
   Genes: CYP4A22 or CYP4A11 Closed in the default model.

108. MAR08037, EC 1.14.15.3
   H+ + myristic acid + NADPH + O2 => 14-hydroxytetradecanoic acid + H2O + NADP+  (cytosol)
   Genes: CYP4A22 or CYP4A11 Closed in the default model.

109. MAR08038, EC 1.14.15.3
   H+ + NADPH + O2 + palmitate => 16-hydroxyhexadecanoic acid + H2O + NADP+  (cytosol)
   Genes: CYP4A22 or CYP4A11

110. MAR08040, EC 1.14.14.1
   coumarin + H+ + NADPH + O2 => H2O + NADP+ + umbelliferone  (cytosol)
   Genes: CYP2A13 or CYP2A7 or CYP2A6 Closed in the default model.

111. MAR08043, EC 1.14.14.1
   antipyrine + H+ + NADPH + 0.5 O2 => edaravone + methanol + NADP+  (cytosol)
   Genes: CYP2C18

112. MAR08046, EC 1.14.13.-
   H+ + NADPH + O2 + omeprazole => 5-hydroxy-omeprazole + H2O + NADP+  (cytosol)
   Genes: CYP2C19

113. MAR08049, EC 1.14.14.1
   H+ + NADPH + O2 + paclitaxel => 6-hydroxypaclitaxel + H2O + NADP+  (cytosol)
   Genes: CYP2C8 Closed in the default model.

114. MAR08052, EC 1.14.13.-
   H+ + NADPH + O2 + tolbutamide => 4-hydroxy-tolbutamide + H2O + NADP+  (cytosol)
   Genes: CYP2C9 Closed in the default model.

115. MAR08055, EC 1.14.13.32
   H+ + NADPH + nifedipine + O2 => H2O + hydroxy-nifedipine + NADP+  (cytosol)
   Genes: CYP3A4 Closed in the default model.

116. MAR08059, EC 1.14.14.1
   ebastine + H+ + NADPH + O2 => H2O + hydroxylated-ebastine + NADP+  (endoplasmic reticulum)
   Genes: CYP4F12 Closed in the default model.

117. MAR08596, EC 1.14.13.80
   H+ + limonene + NADPH + O2 => (-)-trans-carveol + H2O + NADP+  (cytosol)
   Genes: CYP2C9 or CYP2C19

118. MAR08598
   H+ + limonene + NADPH + O2 => H2O + NADP+ + perillyl alcohol  (cytosol)
   Genes: CYP2C9 or CYP2C19 Closed in the default model.

119. MAR08601
   (+)-alpha-pinene + H+ + NADPH + O2 => alpha-pinene-oxide + H2O + NADP+  (cytosol)
   Genes: CYP2C9 or CYP2C19 Closed in the default model.

120. MAR09569, EC 3.1.3.1, 3.1.3.2, 3.1.3.41
   4-nitrophenyl-phosphate + H2O => Pi + PNP  (extracellular)
   Genes: ALDH3B1 or ACP3 or ACP5 or ACP2 or ACP4 or ACP1 or PXYLP1 or ALPL or ACP6 or ALPP or ALPG or ALPI or ALDH1A3
   Evidence: PMID 11797369, 1730777, 388794 Closed in the default model.

Boundary reactions, extracellular, both ways: lovastatin-hydroxyacid form.

Boundary reactions, extracellular, closed by default: pitavastatin-M13.

Genes: CYP3A43, CYP3A5, CYP2C18, CYP1B1, CYP2C9, CYP2C8, CYP1A1, CYP3A4, CYP3A7, CYP2C19, CYP3A7-CYP3A51P, MGST1, GSTO2, GSTP1, MGST2, GSTT2, GSTM1, GSTM5, GSTM3, MGST3, GSTO1, GSTM4, GSTA4, GSTA3, GSTA5, GSTK1, GSTM2, GSTA1, GSTA2, EPHX1, DHDH, AKR1C2, AKR1C1, AKR1C3, AKR1C4, CYP1A2, AKR7A2, AKR7A3, ALDH3B1, ALDH3A1, ALDH3B2, ALDH1A3, ADHFE1, ADH6, ADH1A, ADH7, ADH1B, ADH5, ADH4, ADH1C, UGT2B10, UGT2A3, UGT2B28, UGT3A1, UGT2B4, UGT1A6, UGT3A2, UGT2B7, UGT2A1, UGT2B15, UGT2B17, UGT2B11, UGT1A5, UGT1A9, UGT1A1, UGT1A8, UGT1A10, UGT1A3, UGT1A7, UGT1A4, CYP2E1, SULT2A1, HSD11B1, CBR1, CBR3, CYP2D6, CYP2A13, CYP2A7, CYP2A6, GSTT2B, SULT1A1, SULT1A2, SULT1A4, SULT1A3, CYP4A22, CYP4A11, CYP4F12, ACP3, ACP5, ACP2, ACP4, ACP1, PXYLP1, ALPL, ACP6, ALPP, ALPG, ALPI